Purine metabolism in an organism or community that the file does not name
Subsystem of CL_bin_11_pep (JianfengLiu1/Biohydrogen_GEMs_iMeta), a genome-scale metabolic model of an organism or community that the file does not name. It holds 8 reactions and 4 genes.
The model file names no subsystems; reactions are grouped by the subsystem or pathway that their identifiers have in BiGG, VMH, KEGG or MetaCyc, so a group may be only a fragment of its pathway.

- DGDP + H+ + Phosphoenolpyruvate → DGTP + Pyruvate in the cytosol. DGTP:pyruvate 2-O-phosphotransferase, cytosol (EC 2.7.1.40), encoded by CL_bin_11_GM000499.
- ADP + ATP + 4 H+ → P1,P3-Bis(5-adenosyl) triphosphate + Diphosphate in the cytosol. AP3S, encoded by CL_bin_11_GM000993.
- H2O + P1,P3-Bis(5-adenosyl) triphosphate → ADP + AMP + 5 H+ in the cytosol. TPHAP, no gene assigned.
- ATP + Deoxyguanosine → ADP + DGMP + H+ in the cytosol. Deoxyguanosine kinase (EC 2.7.1.113, 2.7.1.145, 2.7.1.74), encoded by CL_bin_11_GM000835.
- ATP + GTP + 6 H+ → AMP + PppGpp in the cytosol. GDPDPKE, encoded by CL_bin_11_GM000844.
- H2O + PppGpp → GTP + 7 H+ + Diphosphate in the cytosol. PPGPPDPE, encoded by CL_bin_11_GM000844.
- 2-Deoxy-D-ribose 1-phosphate + 2 H+ ⇌ 2-deoxy-alpha-D-ribose 1-phosphate in the cytosol. R1PI, no gene assigned.
- DADP + H+ + Phosphoenolpyruvate → DATP + Pyruvate in the cytosol. DATP:pyruvate O2-phosphotransferase Purine metabolism EC:2.7.1.40, encoded by CL_bin_11_GM000499.

Genes: CL_bin_11_GM000499, CL_bin_11_GM000993, CL_bin_11_GM000835, CL_bin_11_GM000844